AGORA2 Streptococcus agalactiae CCUG 49086: Ubiquinone and other terpenoid-quinone biosynthesis
Organism: Streptococcus agalactiae CCUG 49086
20 reactions and 2 genes.

1. Chorismate pyruvate lyase, EC 4.1.3.40
   chorismate => 4-hydroxybenzoate + Pyruvate  (cytosol)
   MetaNetX MNXR1161

2. Hydroxybenzoate octaprenyltransferase, EC 2.5.1.39
   4-hydroxybenzoate + all-trans-Octaprenyl diphosphate => 3-Octaprenyl-4-hydroxybenzoate + Diphosphate  (cytosol)
   MetaNetX MNXR55621

3. Octaprenyl-hydroxybenzoate decarboxylase, EC 4.1.1.-
   3-Octaprenyl-4-hydroxybenzoate + H+ => 2-Octaprenylphenol + CO2  (cytosol)
   MetaNetX MNXR3978

4. 2-Octaprenylphenol hydroxylase (anaerobic)
   2-Octaprenylphenol + 2 ATP + 3 H2O + NAD+ => 2-Octaprenyl-6-hydroxyphenol + 2 ADP + 3 H+ + NADH + 2 phosphate  (cytosol)
   MetaNetX MNXR3981

5. 2-octaprenyl-6-hydroxyphenol methylase, EC 2.1.1.222, 2.1.1.64
   2-Octaprenyl-6-hydroxyphenol + S-Adenosyl-L-methionine => 2-Octaprenyl-6-methoxyphenol + S-Adenosyl-L-homocysteine + H+  (cytosol)
   MetaNetX MNXR3953

6. 2-octaprenyl-6-methoxyphenol hydroxylase (anaerobic), EC 1.14.13.-
   2-Octaprenyl-6-methoxyphenol + 2 ATP + 3 H2O + NAD+ => 2-Octaprenyl-6-methoxy-1,4-benzoquinol + 2 ADP + 3 H+ + NADH + 2 phosphate  (cytosol)

7. 2-Octaprenyl-6-methoxy-benzoquinol methylase, EC 2.1.1.201
   2-Octaprenyl-6-methoxy-1,4-benzoquinol + S-Adenosyl-L-methionine => 2-Octaprenyl-3-methyl-6-methoxy- 1,4-benzoquinol + S-Adenosyl-L-homocysteine + H+  (cytosol)
   MetaNetX MNXR69584

8. 2-Octaprenyl-3-methyl-6-methoxy-1,4-benzoquinol hydroxylase (anaerobic), EC 1.14.13.-
   2-Octaprenyl-3-methyl-6-methoxy- 1,4-benzoquinol + 2 ATP + 3 H2O + NAD+ => 2-Octaprenyl-3-methyl-5-hydroxy-6-methoxy-1,4-benzoquinol + 2 ADP + 3 H+ + NADH + 2 phosphate  (cytosol)
   MetaNetX MNXR69587

9. 3-Dimethylubiquinonol 3-methyltransferase, EC 2.1.1.64
   2-Octaprenyl-3-methyl-5-hydroxy-6-methoxy-1,4-benzoquinol + S-Adenosyl-L-methionine => S-Adenosyl-L-homocysteine + H+ + Ubiquinol-8  (cytosol)
   MetaNetX MNXR1632

10. S-adenosylmethione:2-demthylmenaquinone methyltransferase (menaquinone 7), reversed, EC 2.1.1.163
   S-Adenosyl-L-homocysteine + H+ + Menaquinone 7 => 2-Demethylmenaquinone 7 + S-Adenosyl-L-methionine  (cytosol)
   MetaNetX MNXR81103

11. 1,4-dihydroxy-2-naphthoate polyprenyltransferase, EC 2.5.1.74
   2-Demethylmenaquinone 7 + CO2 + NADH + Diphosphate => 1,4-Dihydroxy-2-naphthoate + all-trans-Heptaprenyl diphosphate + NAD+  (cytosol)
   MetaNetX MNXR79883

12. 1,4-dihydroxy-2-naphthoate octaprenyltransferase (EC 2.5.1.74)
   1,4-Dihydroxy-2-naphthoate + Phytyl diphosphate <=> CO2 + Demethylphylloquinone + H+ + Diphosphate  (cytosol)
   Genes: QOR44_RS08485 [WP_000174552.1]
   MetaNetX MNXR74896

13. 1,4-dihydroxy-2-naphthoate octaprenyltransferase
   1,4-Dihydroxy-2-naphthoate + all-trans-Octaprenyl diphosphate => 2-Demethylmenaquinone 8 + CO2 + H+ + Diphosphate  (cytosol)
   Genes: 1105270.3.1513.peg

14. S-adenosylmethione:2-demthylmenaquinone methyltransferase (menaquinone 8)
   2-Demethylmenaquinone 8 + S-Adenosyl-L-methionine => S-Adenosyl-L-homocysteine + H+ + Menaquinone 8  (cytosol)

15. 1,4-dihydroxy-2-naphthoate octaprenyltransferase, EC 2.5.1.74
   1,4-Dihydroxy-2-naphthoate + H+ + all-trans-Octaprenyl diphosphate => 2-Demethylmenaquinol 8 + CO2 + Diphosphate  (cytosol)
   Genes: QOR44_RS08485 [WP_000174552.1]
   MetaNetX MNXR55224

16. 2 succinyl 6 hydroxy 2 4 cyclohexadiene 1 carboxylate synthase, EC 4.2.99.20, 2.2.1.9
   2-Oxoglutarate + H+ + Isochorismate <=> 2-Succinyl-6-hydroxy-2,4-cyclohexadiene-1-carboxylate + CO2 + Pyruvate  (cytosol)
   MetaNetX MNXR27537

17. O-succinylbenzoate-CoA synthase, EC 4.2.1.-
   2-Succinyl-6-hydroxy-2,4-cyclohexadiene-1-carboxylate => H2O + o-Succinylbenzoate  (cytosol)
   MetaNetX MNXR4945

18. o-succinylbenzoate-CoA ligase, EC 6.2.1.26
   ATP + CoA + o-Succinylbenzoate => AMP + Diphosphate + O-Succinylbenzoyl-CoA  (cytosol)
   MetaNetX MNXR4944

19. naphthoate synthase, EC 4.1.3.36
   O-Succinylbenzoyl-CoA => CoA + 1,4-Dihydroxy-2-naphthoate  (cytosol)
   MetaNetX MNXR3857

20. isochorismate synthase, EC 5.4.99.6
   chorismate <=> Isochorismate  (cytosol)
   MetaNetX MNXR3070